One subsystem of modelKMX_Glucoseoxidase (edkerk/pcSecYeastSpecies), a genome-scale metabolic model of an organism or community that the file does not name: 21477 reactions and 269 genes (part 69 of 103).
The model file names no subsystems; reactions are grouped by the subsystem or pathway that their identifiers have in BiGG, VMH, KEGG or MetaCyc, so a group may be only a fragment of its pathway.

reaction | equation | compartment | EC | gene rule | PMID
r_1432_1_fwd_complex_formation | KLMA_70354_folding [cell envelope] => r 1432 1 fwd complex [cytoplasm] | several | - | - | -
r_1432_1_rvs_complex_formation | KLMA_70354_folding [cell envelope] => r 1432 1 rvs complex [cytoplasm] | several | - | - | -
r_1433_1_fwd_complex_formation | KLMA_70354_folding [cell envelope] => r 1433 1 fwd complex [cytoplasm] | several | - | - | -
r_1433_1_rvs_complex_formation | KLMA_70354_folding [cell envelope] => r 1433 1 rvs complex [cytoplasm] | several | - | - | -
r_1437_1_fwd_complex_formation | KLMA_70354_folding [cell envelope] => r 1437 1 fwd complex [cytoplasm] | several | - | - | -
r_1437_1_rvs_complex_formation | KLMA_70354_folding [cell envelope] => r 1437 1 rvs complex [cytoplasm] | several | - | - | -
r_1442_1_fwd_complex_formation | KLMA_70354_folding [cell envelope] => r 1442 1 fwd complex [cytoplasm] | several | - | - | -
r_1442_1_rvs_complex_formation | KLMA_70354_folding [cell envelope] => r 1442 1 rvs complex [cytoplasm] | several | - | - | -
r_1444_1_fwd_complex_formation | KLMA_70354_folding [cell envelope] => r 1444 1 fwd complex [cytoplasm] | several | - | - | -
r_1444_1_rvs_complex_formation | KLMA_70354_folding [cell envelope] => r 1444 1 rvs complex [cytoplasm] | several | - | - | -
r_1445_1_fwd_complex_formation | KLMA_70354_folding [cell envelope] => r 1445 1 fwd complex [cytoplasm] | several | - | - | -
r_1445_1_rvs_complex_formation | KLMA_70354_folding [cell envelope] => r 1445 1 rvs complex [cytoplasm] | several | - | - | -
r_1452_1_fwd_complex_formation | KLMA_70354_folding [cell envelope] => r 1452 1 fwd complex [cytoplasm] | several | - | - | -
r_1452_1_rvs_complex_formation | KLMA_70354_folding [cell envelope] => r 1452 1 rvs complex [cytoplasm] | several | - | - | -
r_1455_1_fwd_complex_formation | KLMA_70354_folding [cell envelope] => r 1455 1 fwd complex [cytoplasm] | several | - | - | -
r_1455_1_rvs_complex_formation | KLMA_70354_folding [cell envelope] => r 1455 1 rvs complex [cytoplasm] | several | - | - | -
Importing KLMA_70359 into m | KLMA 70359 peptide [cytoplasm] => KLMA 70359 peptide [mitochondrion] | several | - | - | -
export KLMA_70359 subunit from m | KLMA 70359 subunit [mitochondrion] => KLMA 70359 subunit [cytoplasm] | several | - | - | -
KLMA_70377 Signal peptidase | H2O [cytoplasm] + KLMA 70377 translocate 3 [cytoplasm] => KLMA_70377 [endoplasmic reticulum] + KLMA_70377_sp [endoplasmic reticulum] | several | - | - | -
KLMA_70377_ERNG_NG_OSTC_complex ER N-glycosylation | 3 Glucose(3)Mannose(9)GlucoseNAc(2)-PP-dolichol [endoplasmic reticulum] + KLMA_70377 [endoplasmic reticulum] => 3 dolichyl phosphate[endoplasmic reticulum] + KLMA_70377_G3M9 [endoplasmic reticulum] | several | - | - | -
KLMA_70377_export sp to cytosol | KLMA_70377_sp [endoplasmic reticulum] => KLMA 70377 sp [cytoplasm] | several | - | - | -
KLMA 70377 M9 ERADM sec Sbh1p Sss1p Ssh1p Cdc48p Ubx2p Ufd1p Npl4p complex | 8 Ubiquitin for Transfer [cytoplasm] + KLMA_70377_M9_misf_G5 [endoplasmic reticulum] => 8 Ubiquitin [cytoplasm] + KLMA 70377 M9 misf G6 [cytoplasm] | several | - | - | -
KLMA 70377 M9 ERAD sec Dsk2p Rad23p Png1p Uba1p complex | KLMA 70377 M9 misf G6 [cytoplasm] => 6 N-acetyl-alpha-D-glucosamine 1-phosphate [cytoplasm] + 21 D-mannose [endoplasmic reticulum] + KLMA 70377 misfolding [cytoplasm] | several | - | - | -
KLMA 70377 M8 GNG G4 mature GLER COPI formation Arf1p Gea1p Gea2p Rer1p Erd2p Cop1p Sec26p Sec27p Sec21p Ret2p Sec28p Ret3p | 2 H2O [cytoplasm] + 2 GTP [cytoplasm] + KLMA 70377 M8 GNG G4 mature[Golgi] [Golgi] => 2 H+ [cytoplasm] + 2 phosphate [cytoplasm] + 2 GDP [cytoplasm] + KLMA 70377 M8 GNG G4 mature COPI G1 [cytoplasm] | several | - | - | -
KLMA 70377 M8 GNG G4 mature GLER COPI uncoating and fission Rer1p Ret2p Cop1p Sec27p Sec21p Bet1p | KLMA 70377 M8 GNG G4 mature COPI G1 [cytoplasm] => KLMA_70377_mature [endoplasmic reticulum] | several | - | - | -
KLMA_70381_Post_translation_PSTA_sec_BIP_NEFS_complex | 16 ATP [cytoplasm] + 16 H2O [cytoplasm] + KLMA 70381 translocate 3 [cytoplasm] => 16 H+ [cytoplasm] + 16 ADP [cytoplasm] + 16 phosphate [cytoplasm] + KLMA_70381 [endoplasmic reticulum] | several | - | - | -
KLMA_70381_Survaliancecplx formation of misfoled protein_Yos9p_Hrd1p_Hrd3p | 8 Ubiquitin for Transfer [cytoplasm] + KLMA_70381_misf_G5 [endoplasmic reticulum] => 8 Ubiquitin [cytoplasm] + KLMA 70381 misf G6 [cytoplasm] | several | - | - | -
KLMA 70381 mature LDSV Arf1p Sec3p Sec5p Sec6p Sec8p Sec10p Sec15p Exo70p Exo84p Sec4p Chc1p Clc1p | H2O [cytoplasm] + GTP [cytoplasm] + KLMA 70381 mature[Golgi] [Golgi] => H+ [cytoplasm] + phosphate [cytoplasm] + GDP [cytoplasm] + KLMA_70381_folding [cell envelope] | several | - | - | -
r_1365_21_complex_formation | KLMA_70381_folding [cell envelope] => r 1365 21 complex [cytoplasm] | several | - | - | -
KLMA_70382_Post_translation_PSTA_sec_BIP_NEFS_complex | 16 ATP [cytoplasm] + 16 H2O [cytoplasm] + KLMA 70382 translocate 3 [cytoplasm] => 16 H+ [cytoplasm] + 16 ADP [cytoplasm] + 16 phosphate [cytoplasm] + KLMA_70382 [endoplasmic reticulum] | several | - | - | -
KLMA_70382_Survaliancecplx formation of misfoled protein_Yos9p_Hrd1p_Hrd3p | 8 Ubiquitin for Transfer [cytoplasm] + KLMA_70382_misf_G5 [endoplasmic reticulum] => 8 Ubiquitin [cytoplasm] + KLMA 70382 misf G6 [cytoplasm] | several | - | - | -
KLMA 70382 mature LDSV Arf1p Sec3p Sec5p Sec6p Sec8p Sec10p Sec15p Exo70p Exo84p Sec4p Chc1p Clc1p | H2O [cytoplasm] + GTP [cytoplasm] + KLMA 70382 mature[Golgi] [Golgi] => H+ [cytoplasm] + phosphate [cytoplasm] + GDP [cytoplasm] + KLMA_70382_folding [cell envelope] | several | - | - | -
r_1365_22_complex_formation | KLMA_70382_folding [cell envelope] => r 1365 22 complex [cytoplasm] | several | - | - | -
KLMA_70383_Post_translation_PSTA_sec_BIP_NEFS_complex | 16 ATP [cytoplasm] + 16 H2O [cytoplasm] + KLMA 70383 translocate 3 [cytoplasm] => 16 H+ [cytoplasm] + 16 ADP [cytoplasm] + 16 phosphate [cytoplasm] + KLMA_70383 [endoplasmic reticulum] | several | - | - | -
KLMA_70383_Survaliancecplx formation of misfoled protein_Yos9p_Hrd1p_Hrd3p | 8 Ubiquitin for Transfer [cytoplasm] + KLMA_70383_misf_G5 [endoplasmic reticulum] => 8 Ubiquitin [cytoplasm] + KLMA 70383 misf G6 [cytoplasm] | several | - | - | -
KLMA 70383 mature LDSV Arf1p Sec3p Sec5p Sec6p Sec8p Sec10p Sec15p Exo70p Exo84p Sec4p Chc1p Clc1p | H2O [cytoplasm] + GTP [cytoplasm] + KLMA 70383 mature[Golgi] [Golgi] => H+ [cytoplasm] + phosphate [cytoplasm] + GDP [cytoplasm] + KLMA_70383_folding [cell envelope] | several | - | - | -
r_1365_23_complex_formation | KLMA_70383_folding [cell envelope] => r 1365 23 complex [cytoplasm] | several | - | - | -
KLMA_70384_Post_translation_PSTA_sec_BIP_NEFS_complex | 14 ATP [cytoplasm] + 14 H2O [cytoplasm] + KLMA 70384 translocate 3 [cytoplasm] => 14 H+ [cytoplasm] + 14 ADP [cytoplasm] + 14 phosphate [cytoplasm] + KLMA_70384 [endoplasmic reticulum] | several | - | - | -
KLMA_70384_Survaliancecplx formation of misfoled protein_Yos9p_Hrd1p_Hrd3p | 8 Ubiquitin for Transfer [cytoplasm] + KLMA_70384_misf_G5 [endoplasmic reticulum] => 8 Ubiquitin [cytoplasm] + KLMA 70384 misf G6 [cytoplasm] | several | - | - | -
KLMA 70384 mature LDSV Arf1p Sec3p Sec5p Sec6p Sec8p Sec10p Sec15p Exo70p Exo84p Sec4p Chc1p Clc1p | H2O [cytoplasm] + GTP [cytoplasm] + KLMA 70384 mature[Golgi] [Golgi] => H+ [cytoplasm] + phosphate [cytoplasm] + GDP [cytoplasm] + KLMA_70384_folding [cell envelope] | several | - | - | -
r_1318_27_complex_formation | KLMA_70384_folding [cell envelope] => r 1318 27 complex [cytoplasm] | several | - | - | -
r_1319_27_fwd_complex_formation | KLMA_70384_folding [cell envelope] => r 1319 27 fwd complex [cytoplasm] | several | - | - | -
r_1319_27_rvs_complex_formation | KLMA_70384_folding [cell envelope] => r 1319 27 rvs complex [cytoplasm] | several | - | - | -
r_1327_27_complex_formation | KLMA_70384_folding [cell envelope] => r 1327 27 complex [cytoplasm] | several | - | - | -
r_1330_27_complex_formation | KLMA_70384_folding [cell envelope] => r 1330 27 complex [cytoplasm] | several | - | - | -
r_1332_22_complex_formation | KLMA_70384_folding [cell envelope] => r 1332 22 complex [cytoplasm] | several | - | - | -
r_1342_27_complex_formation | KLMA_70384_folding [cell envelope] => r 1342 27 complex [cytoplasm] | several | - | - | -
r_1345_21_complex_formation | KLMA_70384_folding [cell envelope] => r 1345 21 complex [cytoplasm] | several | - | - | -
r_1348_2_complex_formation | KLMA_70384_folding [cell envelope] => r 1348 2 complex [cytoplasm] | several | - | - | -
r_1354_28_complex_formation | KLMA_70384_folding [cell envelope] => r 1354 28 complex [cytoplasm] | several | - | - | -
r_1356_26_complex_formation | KLMA_70384_folding [cell envelope] => r 1356 26 complex [cytoplasm] | several | - | - | -
r_1357_29_complex_formation | KLMA_70384_folding [cell envelope] => r 1357 29 complex [cytoplasm] | several | - | - | -
r_1361_28_complex_formation | KLMA_70384_folding [cell envelope] => r 1361 28 complex [cytoplasm] | several | - | - | -
r_1363_29_complex_formation | KLMA_70384_folding [cell envelope] => r 1363 29 complex [cytoplasm] | several | - | - | -
r_1364_27_complex_formation | KLMA_70384_folding [cell envelope] => r 1364 27 complex [cytoplasm] | several | - | - | -
r_1365_31_complex_formation | KLMA_70384_folding [cell envelope] => r 1365 31 complex [cytoplasm] | several | - | - | -
r_1367_29_complex_formation | KLMA_70384_folding [cell envelope] => r 1367 29 complex [cytoplasm] | several | - | - | -
r_1368_27_complex_formation | KLMA_70384_folding [cell envelope] => r 1368 27 complex [cytoplasm] | several | - | - | -
r_1369_28_complex_formation | KLMA_70384_folding [cell envelope] => r 1369 28 complex [cytoplasm] | several | - | - | -
r_1371_28_complex_formation | KLMA_70384_folding [cell envelope] => r 1371 28 complex [cytoplasm] | several | - | - | -
r_1373_28_complex_formation | KLMA_70384_folding [cell envelope] => r 1373 28 complex [cytoplasm] | several | - | - | -
r_1374_27_complex_formation | KLMA_70384_folding [cell envelope] => r 1374 27 complex [cytoplasm] | several | - | - | -
r_1375_28_complex_formation | KLMA_70384_folding [cell envelope] => r 1375 28 complex [cytoplasm] | several | - | - | -
r_1376_27_complex_formation | KLMA_70384_folding [cell envelope] => r 1376 27 complex [cytoplasm] | several | - | - | -
r_1377_29_complex_formation | KLMA_70384_folding [cell envelope] => r 1377 29 complex [cytoplasm] | several | - | - | -
r_1378_29_complex_formation | KLMA_70384_folding [cell envelope] => r 1378 29 complex [cytoplasm] | several | - | - | -
r_1379_28_complex_formation | KLMA_70384_folding [cell envelope] => r 1379 28 complex [cytoplasm] | several | - | - | -
r_1394_10_fwd_complex_formation | KLMA_70384_folding [cell envelope] => r 1394 10 fwd complex [cytoplasm] | several | - | - | -
r_1394_10_rvs_complex_formation | KLMA_70384_folding [cell envelope] => r 1394 10 rvs complex [cytoplasm] | several | - | - | -
r_1401_27_complex_formation | KLMA_70384_folding [cell envelope] => r 1401 27 complex [cytoplasm] | several | - | - | -
r_1402_27_complex_formation | KLMA_70384_folding [cell envelope] => r 1402 27 complex [cytoplasm] | several | - | - | -
r_1403_27_complex_formation | KLMA_70384_folding [cell envelope] => r 1403 27 complex [cytoplasm] | several | - | - | -
r_1559_27_complex_formation | KLMA_70384_folding [cell envelope] => r 1559 27 complex [cytoplasm] | several | - | - | -
r_1560_27_complex_formation | KLMA_70384_folding [cell envelope] => r 1560 27 complex [cytoplasm] | several | - | - | -
Importing KLMA_70424 into vm | KLMA 70424 peptide [cytoplasm] => KLMA_70424_peptide [vacuolar membrane] | several | - | - | -
export KLMA_70424 subunit from vm | KLMA_70424_subunit [vacuolar membrane] => KLMA 70424 subunit [cytoplasm] | several | - | - | -
Importing KLMA_70426 into p | KLMA 70426 peptide [cytoplasm] => KLMA 70426 peptide [peroxisome] | several | - | - | -
export KLMA_70426 subunit from p | KLMA 70426 subunit [peroxisome] => KLMA 70426 subunit [cytoplasm] | several | - | - | -
KLMA_70427 Signal peptidase | H2O [cytoplasm] + KLMA 70427 translocate 3 [cytoplasm] => KLMA_70427 [endoplasmic reticulum] + KLMA_70427_sp [endoplasmic reticulum] | several | - | - | -
KLMA_70427_ERNG_NG_OSTC_complex ER N-glycosylation | 3 Glucose(3)Mannose(9)GlucoseNAc(2)-PP-dolichol [endoplasmic reticulum] + KLMA_70427 [endoplasmic reticulum] => 3 dolichyl phosphate[endoplasmic reticulum] + KLMA_70427_G3M9 [endoplasmic reticulum] | several | - | - | -
KLMA_70427_export sp to cytosol | KLMA_70427_sp [endoplasmic reticulum] => KLMA 70427 sp [cytoplasm] | several | - | - | -
KLMA_70427_M9_Survaliancecplx formation of misfoled protein_Yos9p_Hrd1p_Hrd3p | 8 Ubiquitin for Transfer [cytoplasm] + KLMA_70427_M9_misf_G5 [endoplasmic reticulum] => 8 Ubiquitin [cytoplasm] + KLMA 70427 M9 misf G6 [cytoplasm] | several | - | - | -
KLMA 70427 M9 ERAD sec Dsk2p Rad23p Png1p Uba1p complex | KLMA 70427 M9 misf G6 [cytoplasm] => 6 N-acetyl-alpha-D-glucosamine 1-phosphate [cytoplasm] + 21 D-mannose [endoplasmic reticulum] + KLMA 70427 misfolding [cytoplasm] | several | - | - | -
Importing KLMA_70429 into m | KLMA 70429 peptide [cytoplasm] => KLMA 70429 peptide [mitochondrion] | several | - | - | -
export KLMA_70429 subunit from m | KLMA 70429 subunit [mitochondrion] => KLMA 70429 subunit [cytoplasm] | several | - | - | -
KLMA_70436_Post_translation_PSTA_sec_BIP_NEFS_complex | 18 ATP [cytoplasm] + 18 H2O [cytoplasm] + KLMA 70436 translocate 3 [cytoplasm] => 18 H+ [cytoplasm] + 18 ADP [cytoplasm] + 18 phosphate [cytoplasm] + KLMA_70436 [endoplasmic reticulum] | several | - | - | -
KLMA_70436_Survaliancecplx formation of misfoled protein_Yos9p_Hrd1p_Hrd3p | 8 Ubiquitin for Transfer [cytoplasm] + KLMA_70436_misf_G5 [endoplasmic reticulum] => 8 Ubiquitin [cytoplasm] + KLMA 70436 misf G6 [cytoplasm] | several | - | - | -
KLMA 70436 mature LDSV Arf1p Sec3p Sec5p Sec6p Sec8p Sec10p Sec15p Exo70p Exo84p Sec4p Chc1p Clc1p | H2O [cytoplasm] + GTP [cytoplasm] + KLMA 70436 mature[Golgi] [Golgi] => H+ [cytoplasm] + phosphate [cytoplasm] + GDP [cytoplasm] + KLMA_70436_folding [cell envelope] | several | - | - | -
r_1393_1_complex_formation | KLMA_70436_folding [cell envelope] => r 1393 1 complex [cytoplasm] | several | - | - | -
r_1427_1_fwd_complex_formation | KLMA_70436_folding [cell envelope] => r 1427 1 fwd complex [cytoplasm] | several | - | - | -
r_1427_1_rvs_complex_formation | KLMA_70436_folding [cell envelope] => r 1427 1 rvs complex [cytoplasm] | several | - | - | -
r_1443_1_fwd_complex_formation | KLMA_70436_folding [cell envelope] => r 1443 1 fwd complex [cytoplasm] | several | - | - | -
r_1443_1_rvs_complex_formation | KLMA_70436_folding [cell envelope] => r 1443 1 rvs complex [cytoplasm] | several | - | - | -
Importing KLMA_70443 into m | KLMA 70443 peptide [cytoplasm] => KLMA 70443 peptide [mitochondrion] | several | - | - | -
export KLMA_70443 subunit from m | KLMA 70443 subunit [mitochondrion] => KLMA 70443 subunit [cytoplasm] | several | - | - | -
Importing KLMA_70444 into m | KLMA 70444 peptide [cytoplasm] => KLMA 70444 peptide [mitochondrion] | several | - | - | -
export KLMA_70444 subunit from m | KLMA 70444 subunit [mitochondrion] => KLMA 70444 subunit [cytoplasm] | several | - | - | -
Importing KLMA_70448 into n | KLMA 70448 peptide [cytoplasm] => KLMA 70448 peptide [nucleus] | several | - | - | -
export KLMA_70448 subunit from n | KLMA 70448 subunit [nucleus] => KLMA 70448 subunit [cytoplasm] | several | - | - | -
KLMA_70455_Post_translation_PSTA_sec_BIP_NEFS_complex | 7 ATP [cytoplasm] + 7 H2O [cytoplasm] + KLMA 70455 translocate 3 [cytoplasm] => 7 H+ [cytoplasm] + 7 ADP [cytoplasm] + 7 phosphate [cytoplasm] + KLMA_70455 [endoplasmic reticulum] | several | - | - | -
KLMA_70455_Survaliancecplx formation of misfoled protein_Yos9p_Hrd1p_Hrd3p | 8 Ubiquitin for Transfer [cytoplasm] + KLMA_70455_misf_G5 [endoplasmic reticulum] => 8 Ubiquitin [cytoplasm] + KLMA 70455 misf G6 [cytoplasm] | several | - | - | -
KLMA 70455 mature LDSV Arf1p Sec3p Sec5p Sec6p Sec8p Sec10p Sec15p Exo70p Exo84p Sec4p Chc1p Clc1p | H2O [cytoplasm] + GTP [cytoplasm] + KLMA 70455 mature[Golgi] [Golgi] => H+ [cytoplasm] + phosphate [cytoplasm] + GDP [cytoplasm] + KLMA_70455_folding [cell envelope] | several | - | - | -
r_1554_3_fwd_complex_formation | KLMA_70455_folding [cell envelope] => r 1554 3 fwd complex [cytoplasm] | several | - | - | -
r_1554_3_rvs_complex_formation | KLMA_70455_folding [cell envelope] => r 1554 3 rvs complex [cytoplasm] | several | - | - | -
r_1563_3_fwd_complex_formation | KLMA_70455_folding [cell envelope] => r 1563 3 fwd complex [cytoplasm] | several | - | - | -
r_1563_3_rvs_complex_formation | KLMA_70455_folding [cell envelope] => r 1563 3 rvs complex [cytoplasm] | several | - | - | -
KLMA_70456 Signal peptidase | H2O [cytoplasm] + KLMA 70456 translocate 3 [cytoplasm] => KLMA_70456 [endoplasmic reticulum] + KLMA_70456_sp [endoplasmic reticulum] | several | - | - | -
KLMA_70456_ERNG_NG_OSTC_complex ER N-glycosylation | 5 Glucose(3)Mannose(9)GlucoseNAc(2)-PP-dolichol [endoplasmic reticulum] + KLMA_70456 [endoplasmic reticulum] => 5 dolichyl phosphate[endoplasmic reticulum] + KLMA_70456_G3M9 [endoplasmic reticulum] | several | - | - | -
KLMA_70456_export sp to cytosol | KLMA_70456_sp [endoplasmic reticulum] => KLMA 70456 sp [cytoplasm] | several | - | - | -
KLMA_70456_M9_Survaliancecplx formation of misfoled protein_Yos9p_Hrd1p_Hrd3p | 8 Ubiquitin for Transfer [cytoplasm] + KLMA_70456_M9_misf_G5 [endoplasmic reticulum] => 8 Ubiquitin [cytoplasm] + KLMA 70456 M9 misf G6 [cytoplasm] | several | - | - | -
KLMA 70456 M9 ERAD sec Dsk2p Rad23p Png1p Uba1p complex | KLMA 70456 M9 misf G6 [cytoplasm] => 10 N-acetyl-alpha-D-glucosamine 1-phosphate [cytoplasm] + 35 D-mannose [endoplasmic reticulum] + KLMA 70456 misfolding [cytoplasm] | several | - | - | -
KLMA 70456 M8 GNG G4 mature LDSV Arf1p Sec3p Sec5p Sec6p Sec8p Sec10p Sec15p Exo70p Exo84p Sec4p Chc1p Clc1p | H2O [cytoplasm] + GTP [cytoplasm] + KLMA 70456 M8 GNG G4 mature[Golgi] [Golgi] => H+ [cytoplasm] + phosphate [cytoplasm] + GDP [cytoplasm] + KLMA_70456_folding [cell envelope] | several | - | - | -
r_1176_4_fwd_complex_formation | KLMA_70456_folding [cell envelope] => r 1176 4 fwd complex [cytoplasm] | several | - | - | -
r_1176_4_rvs_complex_formation | KLMA_70456_folding [cell envelope] => r 1176 4 rvs complex [cytoplasm] | several | - | - | -
KLMA_70459 Signal peptidase | H2O [cytoplasm] + KLMA 70459 translocate 3 [cytoplasm] => KLMA_70459 [endoplasmic reticulum] + KLMA_70459_sp [endoplasmic reticulum] | several | - | - | -
KLMA_70459_export sp to cytosol | KLMA_70459_sp [endoplasmic reticulum] => KLMA 70459 sp [cytoplasm] | several | - | - | -
KLMA_70459_Survaliancecplx formation of misfoled protein_Yos9p_Hrd1p_Hrd3p | 8 Ubiquitin for Transfer [cytoplasm] + KLMA_70459_misf_G5 [endoplasmic reticulum] => 8 Ubiquitin [cytoplasm] + KLMA 70459 misf G6 [cytoplasm] | several | - | - | -
KLMA 70459 mature LDSV Arf1p Sec3p Sec5p Sec6p Sec8p Sec10p Sec15p Exo70p Exo84p Sec4p Chc1p Clc1p | H2O [cytoplasm] + GTP [cytoplasm] + KLMA 70459 mature[Golgi] [Golgi] => H+ [cytoplasm] + phosphate [cytoplasm] + GDP [cytoplasm] + KLMA_70459_folding [cell envelope] | several | - | - | -
r_1389_5_fwd_complex_formation | KLMA_70459_folding [cell envelope] => r 1389 5 fwd complex [cytoplasm] | several | - | - | -
r_1389_5_rvs_complex_formation | KLMA_70459_folding [cell envelope] => r 1389 5 rvs complex [cytoplasm] | several | - | - | -
r_1703_4_complex_formation | KLMA_70459_folding [cell envelope] => r 1703 4 complex [cytoplasm] | several | - | - | -
KLMA_70462_Post_translation_PSTA_sec_BIP_NEFS_complex | 13 ATP [cytoplasm] + 13 H2O [cytoplasm] + KLMA 70462 translocate 3 [cytoplasm] => 13 H+ [cytoplasm] + 13 ADP [cytoplasm] + 13 phosphate [cytoplasm] + KLMA_70462 [endoplasmic reticulum] | several | - | - | -
KLMA_70462_Survaliancecplx formation of misfoled protein_Yos9p_Hrd1p_Hrd3p | 8 Ubiquitin for Transfer [cytoplasm] + KLMA_70462_misf_G5 [endoplasmic reticulum] => 8 Ubiquitin [cytoplasm] + KLMA 70462 misf G6 [cytoplasm] | several | - | - | -
KLMA 70462 mature LDSV Arf1p Sec3p Sec5p Sec6p Sec8p Sec10p Sec15p Exo70p Exo84p Sec4p Chc1p Clc1p | H2O [cytoplasm] + GTP [cytoplasm] + KLMA 70462 mature[Golgi] [Golgi] => H+ [cytoplasm] + phosphate [cytoplasm] + GDP [cytoplasm] + KLMA_70462_folding [cell envelope] | several | - | - | -
r_1320_4_complex_formation | KLMA_70462_folding [cell envelope] => r 1320 4 complex [cytoplasm] | several | - | - | -
r_1329_4_complex_formation | KLMA_70462_folding [cell envelope] => r 1329 4 complex [cytoplasm] | several | - | - | -
r_1351_4_complex_formation | KLMA_70462_folding [cell envelope] => r 1351 4 complex [cytoplasm] | several | - | - | -
r_1386_4_complex_formation | KLMA_70462_folding [cell envelope] => r 1386 4 complex [cytoplasm] | several | - | - | -
r_1387_4_complex_formation | KLMA_70462_folding [cell envelope] => r 1387 4 complex [cytoplasm] | several | - | - | -
KLMA_80005 Signal peptidase | H2O [cytoplasm] + KLMA 80005 translocate 3 [cytoplasm] => KLMA_80005 [endoplasmic reticulum] + KLMA_80005_sp [endoplasmic reticulum] | several | - | - | -
KLMA_80005_ERNG_NG_OSTC_complex ER N-glycosylation | Glucose(3)Mannose(9)GlucoseNAc(2)-PP-dolichol [endoplasmic reticulum] + KLMA_80005 [endoplasmic reticulum] => dolichyl phosphate[endoplasmic reticulum] + KLMA_80005_G3M9 [endoplasmic reticulum] | several | - | - | -
KLMA_80005_export sp to cytosol | KLMA_80005_sp [endoplasmic reticulum] => KLMA 80005 sp [cytoplasm] | several | - | - | -
KLMA_80005_M9_Survaliancecplx formation of misfoled protein_Yos9p_Hrd1p_Hrd3p | 8 Ubiquitin for Transfer [cytoplasm] + KLMA_80005_M9_misf_G5 [endoplasmic reticulum] => 8 Ubiquitin [cytoplasm] + KLMA 80005 M9 misf G6 [cytoplasm] | several | - | - | -
KLMA 80005 M9 ERAD sec Dsk2p Rad23p Png1p Uba1p complex | KLMA 80005 M9 misf G6 [cytoplasm] => 2 N-acetyl-alpha-D-glucosamine 1-phosphate [cytoplasm] + 7 D-mannose [endoplasmic reticulum] + KLMA 80005 misfolding [cytoplasm] | several | - | - | -
KLMA 80005 M8 GNG G4 mature LDSV Arf1p Sec3p Sec5p Sec6p Sec8p Sec10p Sec15p Exo70p Exo84p Sec4p Chc1p Clc1p | H2O [cytoplasm] + GTP [cytoplasm] + KLMA 80005 M8 GNG G4 mature[Golgi] [Golgi] => H+ [cytoplasm] + phosphate [cytoplasm] + GDP [cytoplasm] + KLMA_80005_folding [cell envelope] | several | - | - | -
r_1321_17_fwd_complex_formation | KLMA_80005_folding [cell envelope] => r 1321 17 fwd complex [cytoplasm] | several | - | - | -
r_1321_17_rvs_complex_formation | KLMA_80005_folding [cell envelope] => r 1321 17 rvs complex [cytoplasm] | several | - | - | -
r_1323_17_fwd_complex_formation | KLMA_80005_folding [cell envelope] => r 1323 17 fwd complex [cytoplasm] | several | - | - | -
r_1323_17_rvs_complex_formation | KLMA_80005_folding [cell envelope] => r 1323 17 rvs complex [cytoplasm] | several | - | - | -
r_1324_17_fwd_complex_formation | KLMA_80005_folding [cell envelope] => r 1324 17 fwd complex [cytoplasm] | several | - | - | -
r_1324_17_rvs_complex_formation | KLMA_80005_folding [cell envelope] => r 1324 17 rvs complex [cytoplasm] | several | - | - | -
r_1331_17_fwd_complex_formation | KLMA_80005_folding [cell envelope] => r 1331 17 fwd complex [cytoplasm] | several | - | - | -
r_1331_17_rvs_complex_formation | KLMA_80005_folding [cell envelope] => r 1331 17 rvs complex [cytoplasm] | several | - | - | -
r_1334_17_fwd_complex_formation | KLMA_80005_folding [cell envelope] => r 1334 17 fwd complex [cytoplasm] | several | - | - | -
r_1334_17_rvs_complex_formation | KLMA_80005_folding [cell envelope] => r 1334 17 rvs complex [cytoplasm] | several | - | - | -
r_1335_17_fwd_complex_formation | KLMA_80005_folding [cell envelope] => r 1335 17 fwd complex [cytoplasm] | several | - | - | -
r_1335_17_rvs_complex_formation | KLMA_80005_folding [cell envelope] => r 1335 17 rvs complex [cytoplasm] | several | - | - | -
r_1336_17_fwd_complex_formation | KLMA_80005_folding [cell envelope] => r 1336 17 fwd complex [cytoplasm] | several | - | - | -
r_1336_17_rvs_complex_formation | KLMA_80005_folding [cell envelope] => r 1336 17 rvs complex [cytoplasm] | several | - | - | -
r_1337_17_fwd_complex_formation | KLMA_80005_folding [cell envelope] => r 1337 17 fwd complex [cytoplasm] | several | - | - | -
r_1337_17_rvs_complex_formation | KLMA_80005_folding [cell envelope] => r 1337 17 rvs complex [cytoplasm] | several | - | - | -
r_1338_17_fwd_complex_formation | KLMA_80005_folding [cell envelope] => r 1338 17 fwd complex [cytoplasm] | several | - | - | -
r_1338_17_rvs_complex_formation | KLMA_80005_folding [cell envelope] => r 1338 17 rvs complex [cytoplasm] | several | - | - | -
r_1339_17_fwd_complex_formation | KLMA_80005_folding [cell envelope] => r 1339 17 fwd complex [cytoplasm] | several | - | - | -
r_1339_17_rvs_complex_formation | KLMA_80005_folding [cell envelope] => r 1339 17 rvs complex [cytoplasm] | several | - | - | -
r_1343_17_fwd_complex_formation | KLMA_80005_folding [cell envelope] => r 1343 17 fwd complex [cytoplasm] | several | - | - | -
r_1343_17_rvs_complex_formation | KLMA_80005_folding [cell envelope] => r 1343 17 rvs complex [cytoplasm] | several | - | - | -
r_1344_17_fwd_complex_formation | KLMA_80005_folding [cell envelope] => r 1344 17 fwd complex [cytoplasm] | several | - | - | -
r_1344_17_rvs_complex_formation | KLMA_80005_folding [cell envelope] => r 1344 17 rvs complex [cytoplasm] | several | - | - | -
r_1350_17_fwd_complex_formation | KLMA_80005_folding [cell envelope] => r 1350 17 fwd complex [cytoplasm] | several | - | - | -
r_1350_17_rvs_complex_formation | KLMA_80005_folding [cell envelope] => r 1350 17 rvs complex [cytoplasm] | several | - | - | -
r_1355_17_fwd_complex_formation | KLMA_80005_folding [cell envelope] => r 1355 17 fwd complex [cytoplasm] | several | - | - | -
r_1355_17_rvs_complex_formation | KLMA_80005_folding [cell envelope] => r 1355 17 rvs complex [cytoplasm] | several | - | - | -
r_1380_15_fwd_complex_formation | KLMA_80005_folding [cell envelope] => r 1380 15 fwd complex [cytoplasm] | several | - | - | -
r_1380_15_rvs_complex_formation | KLMA_80005_folding [cell envelope] => r 1380 15 rvs complex [cytoplasm] | several | - | - | -
r_1381_15_fwd_complex_formation | KLMA_80005_folding [cell envelope] => r 1381 15 fwd complex [cytoplasm] | several | - | - | -
r_1381_15_rvs_complex_formation | KLMA_80005_folding [cell envelope] => r 1381 15 rvs complex [cytoplasm] | several | - | - | -
r_1382_18_fwd_complex_formation | KLMA_80005_folding [cell envelope] => r 1382 18 fwd complex [cytoplasm] | several | - | - | -
r_1382_18_rvs_complex_formation | KLMA_80005_folding [cell envelope] => r 1382 18 rvs complex [cytoplasm] | several | - | - | -
r_1390_17_fwd_complex_formation | KLMA_80005_folding [cell envelope] => r 1390 17 fwd complex [cytoplasm] | several | - | - | -
r_1390_17_rvs_complex_formation | KLMA_80005_folding [cell envelope] => r 1390 17 rvs complex [cytoplasm] | several | - | - | -
r_1398_17_fwd_complex_formation | KLMA_80005_folding [cell envelope] => r 1398 17 fwd complex [cytoplasm] | several | - | - | -
r_1398_17_rvs_complex_formation | KLMA_80005_folding [cell envelope] => r 1398 17 rvs complex [cytoplasm] | several | - | - | -
r_1562_17_fwd_complex_formation | KLMA_80005_folding [cell envelope] => r 1562 17 fwd complex [cytoplasm] | several | - | - | -
r_1562_17_rvs_complex_formation | KLMA_80005_folding [cell envelope] => r 1562 17 rvs complex [cytoplasm] | several | - | - | -
r_1568_17_fwd_complex_formation | KLMA_80005_folding [cell envelope] => r 1568 17 fwd complex [cytoplasm] | several | - | - | -
r_1568_17_rvs_complex_formation | KLMA_80005_folding [cell envelope] => r 1568 17 rvs complex [cytoplasm] | several | - | - | -
r_1569_17_fwd_complex_formation | KLMA_80005_folding [cell envelope] => r 1569 17 fwd complex [cytoplasm] | several | - | - | -
r_1569_17_rvs_complex_formation | KLMA_80005_folding [cell envelope] => r 1569 17 rvs complex [cytoplasm] | several | - | - | -
r_1585_17_fwd_complex_formation | KLMA_80005_folding [cell envelope] => r 1585 17 fwd complex [cytoplasm] | several | - | - | -
r_1585_17_rvs_complex_formation | KLMA_80005_folding [cell envelope] => r 1585 17 rvs complex [cytoplasm] | several | - | - | -
r_1586_17_fwd_complex_formation | KLMA_80005_folding [cell envelope] => r 1586 17 fwd complex [cytoplasm] | several | - | - | -
r_1586_17_rvs_complex_formation | KLMA_80005_folding [cell envelope] => r 1586 17 rvs complex [cytoplasm] | several | - | - | -
r_1588_17_fwd_complex_formation | KLMA_80005_folding [cell envelope] => r 1588 17 fwd complex [cytoplasm] | several | - | - | -
r_1588_17_rvs_complex_formation | KLMA_80005_folding [cell envelope] => r 1588 17 rvs complex [cytoplasm] | several | - | - | -
KLMA_80006_Post_translation_PSTA_sec_BIP_NEFS_complex | 14 ATP [cytoplasm] + 14 H2O [cytoplasm] + KLMA 80006 translocate 3 [cytoplasm] => 14 H+ [cytoplasm] + 14 ADP [cytoplasm] + 14 phosphate [cytoplasm] + KLMA_80006 [endoplasmic reticulum] | several | - | - | -
KLMA_80006_Survaliancecplx formation of misfoled protein_Yos9p_Hrd1p_Hrd3p | 8 Ubiquitin for Transfer [cytoplasm] + KLMA_80006_misf_G5 [endoplasmic reticulum] => 8 Ubiquitin [cytoplasm] + KLMA 80006 misf G6 [cytoplasm] | several | - | - | -
KLMA 80006 mature LDSV Arf1p Sec3p Sec5p Sec6p Sec8p Sec10p Sec15p Exo70p Exo84p Sec4p Chc1p Clc1p | H2O [cytoplasm] + GTP [cytoplasm] + KLMA 80006 mature[Golgi] [Golgi] => H+ [cytoplasm] + phosphate [cytoplasm] + GDP [cytoplasm] + KLMA_80006_folding [cell envelope] | several | - | - | -
r_1318_28_complex_formation | KLMA_80006_folding [cell envelope] => r 1318 28 complex [cytoplasm] | several | - | - | -
r_1319_28_fwd_complex_formation | KLMA_80006_folding [cell envelope] => r 1319 28 fwd complex [cytoplasm] | several | - | - | -
r_1319_28_rvs_complex_formation | KLMA_80006_folding [cell envelope] => r 1319 28 rvs complex [cytoplasm] | several | - | - | -
r_1327_28_complex_formation | KLMA_80006_folding [cell envelope] => r 1327 28 complex [cytoplasm] | several | - | - | -
r_1330_28_complex_formation | KLMA_80006_folding [cell envelope] => r 1330 28 complex [cytoplasm] | several | - | - | -
r_1332_23_complex_formation | KLMA_80006_folding [cell envelope] => r 1332 23 complex [cytoplasm] | several | - | - | -
r_1342_28_complex_formation | KLMA_80006_folding [cell envelope] => r 1342 28 complex [cytoplasm] | several | - | - | -
r_1345_22_complex_formation | KLMA_80006_folding [cell envelope] => r 1345 22 complex [cytoplasm] | several | - | - | -
r_1354_29_complex_formation | KLMA_80006_folding [cell envelope] => r 1354 29 complex [cytoplasm] | several | - | - | -
r_1356_27_complex_formation | KLMA_80006_folding [cell envelope] => r 1356 27 complex [cytoplasm] | several | - | - | -
r_1357_30_complex_formation | KLMA_80006_folding [cell envelope] => r 1357 30 complex [cytoplasm] | several | - | - | -
r_1361_29_complex_formation | KLMA_80006_folding [cell envelope] => r 1361 29 complex [cytoplasm] | several | - | - | -
r_1363_30_complex_formation | KLMA_80006_folding [cell envelope] => r 1363 30 complex [cytoplasm] | several | - | - | -
r_1364_28_complex_formation | KLMA_80006_folding [cell envelope] => r 1364 28 complex [cytoplasm] | several | - | - | -
r_1365_32_complex_formation | KLMA_80006_folding [cell envelope] => r 1365 32 complex [cytoplasm] | several | - | - | -
r_1367_30_complex_formation | KLMA_80006_folding [cell envelope] => r 1367 30 complex [cytoplasm] | several | - | - | -
r_1368_28_complex_formation | KLMA_80006_folding [cell envelope] => r 1368 28 complex [cytoplasm] | several | - | - | -
r_1369_29_complex_formation | KLMA_80006_folding [cell envelope] => r 1369 29 complex [cytoplasm] | several | - | - | -
r_1371_29_complex_formation | KLMA_80006_folding [cell envelope] => r 1371 29 complex [cytoplasm] | several | - | - | -
r_1373_29_complex_formation | KLMA_80006_folding [cell envelope] => r 1373 29 complex [cytoplasm] | several | - | - | -
r_1374_28_complex_formation | KLMA_80006_folding [cell envelope] => r 1374 28 complex [cytoplasm] | several | - | - | -
r_1375_29_complex_formation | KLMA_80006_folding [cell envelope] => r 1375 29 complex [cytoplasm] | several | - | - | -
r_1376_28_complex_formation | KLMA_80006_folding [cell envelope] => r 1376 28 complex [cytoplasm] | several | - | - | -
r_1377_30_complex_formation | KLMA_80006_folding [cell envelope] => r 1377 30 complex [cytoplasm] | several | - | - | -
r_1378_30_complex_formation | KLMA_80006_folding [cell envelope] => r 1378 30 complex [cytoplasm] | several | - | - | -
r_1379_29_complex_formation | KLMA_80006_folding [cell envelope] => r 1379 29 complex [cytoplasm] | several | - | - | -
r_1394_11_fwd_complex_formation | KLMA_80006_folding [cell envelope] => r 1394 11 fwd complex [cytoplasm] | several | - | - | -
r_1394_11_rvs_complex_formation | KLMA_80006_folding [cell envelope] => r 1394 11 rvs complex [cytoplasm] | several | - | - | -
r_1401_28_complex_formation | KLMA_80006_folding [cell envelope] => r 1401 28 complex [cytoplasm] | several | - | - | -
r_1402_28_complex_formation | KLMA_80006_folding [cell envelope] => r 1402 28 complex [cytoplasm] | several | - | - | -
r_1403_28_complex_formation | KLMA_80006_folding [cell envelope] => r 1403 28 complex [cytoplasm] | several | - | - | -
r_1559_28_complex_formation | KLMA_80006_folding [cell envelope] => r 1559 28 complex [cytoplasm] | several | - | - | -
r_1560_28_complex_formation | KLMA_80006_folding [cell envelope] => r 1560 28 complex [cytoplasm] | several | - | - | -
KLMA_80007_Post_translation_PSTA_sec_BIP_NEFS_complex | 14 ATP [cytoplasm] + 14 H2O [cytoplasm] + KLMA 80007 translocate 3 [cytoplasm] => 14 H+ [cytoplasm] + 14 ADP [cytoplasm] + 14 phosphate [cytoplasm] + KLMA_80007 [endoplasmic reticulum] | several | - | - | -
KLMA_80007_Survaliancecplx formation of misfoled protein_Yos9p_Hrd1p_Hrd3p | 8 Ubiquitin for Transfer [cytoplasm] + KLMA_80007_misf_G5 [endoplasmic reticulum] => 8 Ubiquitin [cytoplasm] + KLMA 80007 misf G6 [cytoplasm] | several | - | - | -
KLMA 80007 mature LDSV Arf1p Sec3p Sec5p Sec6p Sec8p Sec10p Sec15p Exo70p Exo84p Sec4p Chc1p Clc1p | H2O [cytoplasm] + GTP [cytoplasm] + KLMA 80007 mature[Golgi] [Golgi] => H+ [cytoplasm] + phosphate [cytoplasm] + GDP [cytoplasm] + KLMA_80007_folding [cell envelope] | several | - | - | -
r_1318_29_complex_formation | KLMA_80007_folding [cell envelope] => r 1318 29 complex [cytoplasm] | several | - | - | -
r_1319_29_fwd_complex_formation | KLMA_80007_folding [cell envelope] => r 1319 29 fwd complex [cytoplasm] | several | - | - | -
r_1319_29_rvs_complex_formation | KLMA_80007_folding [cell envelope] => r 1319 29 rvs complex [cytoplasm] | several | - | - | -
r_1327_29_complex_formation | KLMA_80007_folding [cell envelope] => r 1327 29 complex [cytoplasm] | several | - | - | -
r_1330_29_complex_formation | KLMA_80007_folding [cell envelope] => r 1330 29 complex [cytoplasm] | several | - | - | -
r_1332_24_complex_formation | KLMA_80007_folding [cell envelope] => r 1332 24 complex [cytoplasm] | several | - | - | -
r_1342_29_complex_formation | KLMA_80007_folding [cell envelope] => r 1342 29 complex [cytoplasm] | several | - | - | -
r_1345_23_complex_formation | KLMA_80007_folding [cell envelope] => r 1345 23 complex [cytoplasm] | several | - | - | -
r_1354_30_complex_formation | KLMA_80007_folding [cell envelope] => r 1354 30 complex [cytoplasm] | several | - | - | -
r_1356_28_complex_formation | KLMA_80007_folding [cell envelope] => r 1356 28 complex [cytoplasm] | several | - | - | -
r_1357_31_complex_formation | KLMA_80007_folding [cell envelope] => r 1357 31 complex [cytoplasm] | several | - | - | -
r_1361_30_complex_formation | KLMA_80007_folding [cell envelope] => r 1361 30 complex [cytoplasm] | several | - | - | -
r_1363_31_complex_formation | KLMA_80007_folding [cell envelope] => r 1363 31 complex [cytoplasm] | several | - | - | -
r_1364_29_complex_formation | KLMA_80007_folding [cell envelope] => r 1364 29 complex [cytoplasm] | several | - | - | -
r_1365_33_complex_formation | KLMA_80007_folding [cell envelope] => r 1365 33 complex [cytoplasm] | several | - | - | -
r_1367_31_complex_formation | KLMA_80007_folding [cell envelope] => r 1367 31 complex [cytoplasm] | several | - | - | -
r_1368_29_complex_formation | KLMA_80007_folding [cell envelope] => r 1368 29 complex [cytoplasm] | several | - | - | -
r_1369_30_complex_formation | KLMA_80007_folding [cell envelope] => r 1369 30 complex [cytoplasm] | several | - | - | -
r_1371_30_complex_formation | KLMA_80007_folding [cell envelope] => r 1371 30 complex [cytoplasm] | several | - | - | -
r_1373_30_complex_formation | KLMA_80007_folding [cell envelope] => r 1373 30 complex [cytoplasm] | several | - | - | -
r_1374_29_complex_formation | KLMA_80007_folding [cell envelope] => r 1374 29 complex [cytoplasm] | several | - | - | -
r_1375_30_complex_formation | KLMA_80007_folding [cell envelope] => r 1375 30 complex [cytoplasm] | several | - | - | -
r_1376_29_complex_formation | KLMA_80007_folding [cell envelope] => r 1376 29 complex [cytoplasm] | several | - | - | -
r_1377_31_complex_formation | KLMA_80007_folding [cell envelope] => r 1377 31 complex [cytoplasm] | several | - | - | -
r_1378_31_complex_formation | KLMA_80007_folding [cell envelope] => r 1378 31 complex [cytoplasm] | several | - | - | -
r_1379_30_complex_formation | KLMA_80007_folding [cell envelope] => r 1379 30 complex [cytoplasm] | several | - | - | -
r_1394_12_fwd_complex_formation | KLMA_80007_folding [cell envelope] => r 1394 12 fwd complex [cytoplasm] | several | - | - | -
r_1394_12_rvs_complex_formation | KLMA_80007_folding [cell envelope] => r 1394 12 rvs complex [cytoplasm] | several | - | - | -
r_1401_29_complex_formation | KLMA_80007_folding [cell envelope] => r 1401 29 complex [cytoplasm] | several | - | - | -

Subsystem: Transport